Tropheryma whipplei str. Twist (ModelSEED/ProjectNotebooks): Ubiquinone and other terpenoid-quinone biosynthesis
Organism: Tropheryma whipplei str. Twist
9 reactions and 7 genes.
The model file names no subsystems; reactions are grouped by the subsystem or pathway that their identifiers have in BiGG, VMH, KEGG or MetaCyc, so a group may be only a fragment of its pathway.

- Chorismate ⇌ Isochorismate in the cytosol. Chorismate hydroxymutase (EC 5.4.4.2, 5.4.99.6), encoded by peg_52.
- Isochorismate + 2-Oxoglutarate + H+ → 2-Succinyl-5-enolpyruvyl-6-hydroxy-3-cyclohexene-1-carboxylate + CO2 in the cytosol. 2-succinyl-5-enolpyruvyl-6-hydroxy-3-cyclohexene-1-carboxylate (EC 2.2.1.9), encoded by peg_68.
- 2-Succinyl-5-enolpyruvyl-6-hydroxy-3-cyclohexene-1-carboxylate → Pyruvate + SHCHC in the cytosol. 2-succinyl-6-hydroxy-2,4-cyclohexadiene-1-carboxylate synthase (EC 4.2.99.20), encoded by GAP.
- SHCHC → H2O + Succinylbenzoate in the cytosol. O-succinylbenzoate-CoA synthase (EC 4.2.1.113), encoded by peg_737.
- ATP + H+ + CoA + Succinylbenzoate → Succinylbenzoyl-CoA + AMP + PPi in the cytosol. O-Succinylbenzoate:CoA ligase (AMP-forming) (EC 6.2.1.26), encoded by GAP.
- Succinylbenzoyl-CoA + H+ → H2O + 1,4-Dihydroxy-2-naphthoyl-CoA in the cytosol. rxn05024 (EC 4.1.3.36), encoded by peg_110.
- 2-Octaprenyl-6-methoxy-1,4-benzoquinone + S-Adenosyl-L-methionine → 2-Octaprenyl-3-methyl-6-methoxy-1,4-benzoquinone + S-Adenosyl-homocysteine + H+ in the cytosol. rxn03397 (EC 2.1.1.201), encoded by peg_53.
- 1-4-Dihydroxy-2-naphthoate + Phytyl diphosphate → Demethylphylloquinone + H+ + PPi + CO2 in the cytosol. rxn04673 (EC 2.5.1.-), encoded by peg_70.
- Demethylphylloquinone + S-Adenosyl-L-methionine → S-Adenosyl-homocysteine + Vitamin K1 + H+ in the cytosol. rxn04674 (EC 2.1.1.163), encoded by peg_53.